Phycisphaera-mikurensis (paromita98/RECONSTRUCTION-OF-GENOME-SCALE-METABOLIC-MODEL): L-tyrosine degradation V (Stickland reaction)
Organism: Phycisphaera mikurensis
12 reactions and 2 genes.

- 2-Oxoglutarate + L-Tryptophan <-> L-Glutamate + Indolepyruvate in the cytosol. L-Tryptophan:2-oxoglutarate aminotransferase (EC 2.6.1.1, 2.6.1.57, 2.6.1.27), encoded by NC_017080_1_2456569_2455376.
- 2-Oxoglutarate + 5-Hydroxy-L-tryptophan <-> L-Glutamate + 5-Hydroxyindolepyruvate in the cytosol. 5-Hydroxy-L-tryptophan:2-oxoglutarate aminotransferase (EC 2.6.1.1, 2.6.1.57, 2.6.1.27), encoded by NC_017080_1_2456569_2455376.
- NAD + Indolelactate <-> H+ + NADH + Indolepyruvate in the cytosol. Indolelactate:NAD+ oxidoreductase (EC 1.1.1.110, 1.1.1.222), encoded by NC_017080_1_3540813_3541694.
- NAD + PLCT <-> H+ + NADH + Phenylpyruvate in the cytosol. Phenyllactate:NAD+ oxidoreductase (EC 1.1.1.110, 1.1.1.222), encoded by NC_017080_1_3540813_3541694.
- NADP + PLCT <-> H+ + NADPH + Phenylpyruvate in the cytosol. Phenyllactate:NADP+ oxidoreductase (EC 1.1.1.110, 1.1.1.222), encoded by NC_017080_1_3540813_3541694.
- NAD + HPL <-> H+ + NADH + p-hydroxyphenylpyruvate in the cytosol. 4-hydroxyphenyllactate:NAD+ oxidoreductase (EC 1.1.1.110, 1.1.1.222), encoded by NC_017080_1_3540813_3541694.
- NAD + (R)-3-(4-Hydroxyphenyl)lactate <-> H+ + NADH + p-hydroxyphenylpyruvate in the cytosol. (R)-3-(4-hydroxyphenyl)lactate:NAD+ 2-oxidoreductase (EC 1.1.1.110, 1.1.1.222), encoded by NC_017080_1_3540813_3541694.
- NADP + HPL <-> H+ + NADPH + p-hydroxyphenylpyruvate in the cytosol. 4-Hydroxyphenyllactate:NADP+ oxidoreductase (EC 1.1.1.110, 1.1.1.222), encoded by NC_017080_1_3540813_3541694.
- NADP + (R)-3-(4-Hydroxyphenyl)lactate <-> H+ + NADPH + p-hydroxyphenylpyruvate in the cytosol. (R)-3-(4-hydroxyphenyl)lactate:NADP+ 2-oxidoreductase (EC 1.1.1.110, 1.1.1.222), encoded by NC_017080_1_3540813_3541694.
- H+ + PLCT + Cinnamoyl-CoA -> (E)-Cinnamate + (R)-Phenyllactyl-CoA in the cytosol. (E)-cinnamoyl-CoA:(R)-phenyllactate CoA-transferase (EC 2.8.3.17), no gene assigned.
- Indolelactate + (E)-3-(indol-3-yl)acryloyl-CoA <-> (R)-3-(indol-3-yl)lactoyl-CoA + (2E)-3-(1H-indol-3-yl)prop-2-enoate in the cytosol. 3-(aryl)acryloyl-CoA:(R)-3-(aryl)lactate CoA-transferase (EC 2.8.3.17), no gene assigned.
- (R)-3-(4-Hydroxyphenyl)lactate + 4-Coumaroyl-CoA <-> 4-Coumarate + (2R)-2-hydroxy-3-(4-hydroxyphenyl)propanoyl-CoA in the cytosol. 3-(aryl)acryloyl-CoA:(R)-3-(aryl)lactate CoA-transferase (EC 2.8.3.17), no gene assigned.

Genes: NC_017080_1_2456569_2455376, NC_017080_1_3540813_3541694